model_acidophilus_test (BioSystemsUM/biomeneco): genome-scale metabolic model of an organism or community that the file does not name
File temporary_universal_model.xml in the GitHub repository BioSystemsUM/biomeneco.

The model has 134 reactions, 141 metabolites and 0 genes. Metabolites by compartment: inside 141.

Subsystems (reactions, genes):
- Glycerophospholipid metabolism: 91, 0
- Metabolic pathways: 64, 0
- Glycerolipid metabolism: 48, 0
- Biosynthesis of secondary metabolites: 40, 0
- Glycine, serine and threonine metabolism: 3, 0
- Carbon metabolism: 3, 0
- Methane metabolism: 2, 0
- Microbial metabolism in diverse environments: 2, 0
- Teichoic acid biosynthesis: 2, 0
- Glyoxylate and dicarboxylate metabolism: 2, 0
- Amino sugar and nucleotide sugar metabolism: 2, 0
- Biosynthesis of nucleotide sugars: 2, 0
- Pentose phosphate pathway: 1, 0
- Starch and sucrose metabolism: 1, 0
- Pentose and glucuronate interconversions: 1, 0
- Galactose metabolism: 1, 0
- O-Antigen nucleotide sugar biosynthesis: 1, 0
- Biosynthesis of cofactors: 1, 0
- Inositol phosphate metabolism: 1, 0